pyridoxal 5'-phosphate salvage I in an organism or community that the file does not name
Subsystem of SGB_021 (petemeng/metagenomics-best-practices), a genome-scale metabolic model of an organism or community that the file does not name. It holds 5 reactions and 1 gene.

1. Pyridoxamine-5'-phosphate:oxygen oxidoreductase (deaminating) (rxn00208_c0), EC 1.4.3.5
   H2O + O2 + Pyridoxamine phosphate → H2O2 + NH3 + Pyridoxal phosphate  (cytosol)
   Genes: SGB_021__k141_45268_12

2. pyridoxine 5'-phosphate oxidase (anaerboic (rxn09071_c0), EC 1.4.3.5
   NAD + Pyridoxine phosphate ⇌ H+ + NADH + Pyridoxal phosphate  (cytosol)
   Genes: SGB_021__k141_45268_12

3. Pyridoxine 5-phosphate:oxygen oxidoreductase (deaminating) (rxn00209_c0), EC 1.4.3.5
   O2 + Pyridoxine phosphate → H2O2 + Pyridoxal phosphate  (cytosol)
   Genes: SGB_021__k141_45268_12

4. Pyridoxamine:oxygen oxidoreductase (deaminating) (rxn01251_c0), EC 1.4.3.5
   H2O + O2 + PM → H2O2 + NH3 + Pyridoxal  (cytosol)
   Genes: SGB_021__k141_45268_12

5. Pyridoxine:oxygen oxidoreductase (deaminating) (rxn01252_c0), EC 1.4.3.5
   O2 + Pyridoxol → H2O2 + Pyridoxal  (cytosol)
   Genes: SGB_021__k141_45268_12